Transport, Outer Membrane in Bacteroides thetaiotaomicron
Subsystem of Bacteroides thetaiotaomicron 7330 (maitevs/proyecto_redes), a genome-scale metabolic model of Bacteroides thetaiotaomicron. It holds 8 reactions.
The model file names no subsystems; reactions are grouped by the subsystem or pathway that their identifiers have in BiGG, VMH, KEGG or MetaCyc, so a group may be only a fragment of its pathway.

reaction | equation | compartment | EC | gene rule | PMID
BZtex: Benzoate diffusion extracellular to periplasm | Benzoate [extracellular] <=> Benzoate [periplasm] | several | - | - | -
ADNtex: Adenosine diffusion extracellular to periplasm | Adenosine [extracellular] <=> Adenosine [periplasm] | several | - | - | -
CRO4tex: Chromate diffusion extracellular to periplasm | Chromate [extracellular] <=> Chromate [periplasm] | several | - | - | -
INStex: Inosine diffusion extracellular to periplasm | Inosine [extracellular] <=> Inosine [periplasm] | several | - | - | -
ACNAMtex: N-acetylneuraminate diffusion extracellular to periplasm | N-acetylneuraminate [extracellular] <=> N-acetylneuraminate [periplasm] | several | - | - | -
DCYTtex: Deoxycytidine diffusion extracellular to periplasm | Deoxycytidine [extracellular] <=> Deoxycytidine [periplasm] | several | - | - | -
DURItex: Deoxyuridine diffusion extracellular to periplasm | Deoxyuridine [extracellular] <=> Deoxyuridine [periplasm] | several | - | - | -
URItex: Uridine diffusion extracellular to periplasm | Uridine [extracellular] <=> Uridine [periplasm] | several | - | - | -